Phospholipid Biosynthesis CL(10:0/10:0/10:0/10:0) (SMP0561998)

Organism: Escherichia coli DORA_B_14
Category: Metabolite Pathway / Metabolic

Description
Phospholipids are membrane components in E. coli. The major phospholipids of E. coli are phosphatidylethanolamine, phosphatidylglycerol, and cardiolipin. All phospholipids contain sn-glycerol-3-phosphate esterified with fatty acids at the sn-1 and sn-2 positions. The reaction starts from a glycerone phosphate (dihydroxyacetone phosphate) produced in glycolysis. The glycerone phosphate is transformed into an sn-glycerol 3-phosphate (glycerol 3 phosphate) by NADPH-driven glycerol-3-phosphate dehydrogenase. sn-Glycerol 3-phosphate is transformed to a 1-acyl-sn-glycerol 3-phosphate (lysophosphatidic acid). This can be achieved by an sn-glycerol-3-phosphate acyltransferase that interacts either with a long-chain acyl-CoA or with an acyl-[acp]. The 1-acyl-sn-glycerol 3-phosphate is transformed into a 1,2-diacyl-sn-glycerol 3-phosphate (phosphatidic acid) through a 1-acylglycerol-3-phosphate O-acyltransferase. This compound is then converted into a CPD-diacylglycerol through a CTP phosphatidate cytididyltransferase. CPD-diacylglycerol can be transformed either into an L-1-phosphatidylserine or an L-1-phosphatidylglycerol-phosphate through a phosphatidylserine synthase or a phosphatidylglycerophosphate synthase, respectively. The L-1-phosphatidylserine transforms into L-1-phosphatidylethanolamine through a phosphatidylserine decarboxylase. On the other hand, L-1-phosphatidylglycerol-phosphate gets transformed into an L-1-phosphatidyl-glycerol through a phosphatidylglycerophosphatase. These 2 products combine to produce a cardiolipin and an ethanolamine. The L-1 phosphatidyl-glycerol can also interact with cardiolipin synthase resulting in a glycerol and a cardiolipin.

References
PMID 8041620, PMID 9278503, PMID 16738553, PMID 10074094, PMID 6251087, PMID 6997313, PMID 1557036, PMID 2995358, PMID 2002065, PMID 9205837, PMID 3042771, PMID 7610040, PMID 3003065, PMID 8195097, PMID 9097040, PMID 2846511, PMID 8940025